# Biosynthesis of secondary metabolites - Lacticaseibacillus parahuelsenbergensis
KEGG pathway lpah01110
Organism: Lacticaseibacillus parahuelsenbergensis (Prokaryotes > Bacteria > Bacilli > Lacticaseibacillus)
The steps and any description are KEGG's general ones. This genome's genes are matched to them by orthology.
Only part of this genome's gene assignments is listed here.
Class: Pathway map

[Histidine biosynthesis, PRPP => histidine (module M00026, complete in this genome)]
1) 5-Phospho-alpha-D-ribose 1-diphosphate <=> 1-(5-Phospho-D-ribosyl)-ATP. 1-(5-Phospho-D-ribosyl)-ATP + Diphosphate <=> ATP + 5-Phospho-alpha-D-ribose 1-diphosphate (R01071, EC 2.4.2.17). Catalysed by ATP phosphoribosyltransferase: hisG (LACPH_001335).
2) 1-(5-Phospho-D-ribosyl)-ATP <=> Phosphoribosyl-AMP. 1-(5-Phospho-D-ribosyl)-ATP + H2O <=> Phosphoribosyl-AMP + Diphosphate (R04035, EC 3.6.1.31). Catalysed by phosphoribosyl-ATP pyrophosphohydrolase: hisE (LACPH_001328).
3) Phosphoribosyl-AMP <=> 5-(5-Phospho-D-ribosylaminoformimino)-1-(5-phosphoribosyl)-imidazole-4-carboxamide. Phosphoribosyl-AMP + H2O <=> 5-(5-Phospho-D-ribosylaminoformimino)-1-(5-phosphoribosyl)-imidazole-4-carboxamide (R04037, EC 3.5.4.19). Catalysed by phosphoribosyl-AMP cyclohydrolase: hisI (LACPH_001329).
4) 5-(5-Phospho-D-ribosylaminoformimino)-1-(5-phosphoribosyl)-imidazole-4-carboxamide <=> N-(5'-Phospho-D-1'-ribulosylformimino)-5-amino-1-(5''-phospho-D-ribosyl)-4-imidazolecarboxamide (R04640, EC 5.3.1.16). Catalysed by phosphoribosylformimino-5-aminoimidazole carboxamide ribotide isomerase: hisA (LACPH_001331).
5) N-(5'-Phospho-D-1'-ribulosylformimino)-5-amino-1-(5''-phospho-D-ribosyl)-4-imidazolecarboxamide <=> D-erythro-1-(Imidazol-4-yl)glycerol 3-phosphate. N-(5'-Phospho-D-1'-ribulosylformimino)-5-amino-1-(5''-phospho-D-ribosyl)-4-imidazolecarboxamide + L-Glutamine <=> D-erythro-1-(Imidazol-4-yl)glycerol 3-phosphate + 1-(5'-Phosphoribosyl)-5-amino-4-imidazolecarboxamide + L-Glutamate (R04558, EC 4.3.2.10). Catalysed by imidazole glycerol-phosphate synthase subunit HisF: hisF (LACPH_001330); imidazole glycerol-phosphate synthase subunit HisH: hisH (LACPH_001332).
6) D-erythro-1-(Imidazol-4-yl)glycerol 3-phosphate <=> 3-(Imidazol-4-yl)-2-oxopropyl phosphate. D-erythro-1-(Imidazol-4-yl)glycerol 3-phosphate <=> 3-(Imidazol-4-yl)-2-oxopropyl phosphate + H2O (R03457, EC 4.2.1.19). Catalysed by imidazoleglycerol-phosphate dehydratase: hisB (LACPH_001333).
7) 3-(Imidazol-4-yl)-2-oxopropyl phosphate <=> L-Histidinol phosphate. L-Histidinol phosphate + 2-Oxoglutarate <=> 3-(Imidazol-4-yl)-2-oxopropyl phosphate + L-Glutamate (R03243, EC 2.6.1.9). Catalysed by histidinol-phosphate aminotransferase: hisC (LACPH_001327), hisC (LACPH_001337).
8) L-Histidinol phosphate <=> L-Histidinol. L-Histidinol phosphate + H2O <=> L-Histidinol + Orthophosphate (R03013, EC 3.1.3.15). Catalysed by histidinol-phosphatase (PHP family): LACPH_001127.
9) L-Histidinol <=> L-Histidinal. L-Histidinol + NAD+ <=> L-Histidinal + NADH + H+ (R03012, EC 1.1.1.23). Catalysed by histidinol dehydrogenase: hisD (LACPH_001334).
10) L-Histidinal <=> L-Histidine. L-Histidinal + H2O + NAD+ <=> L-Histidine + NADH + H+ (R01163, EC 1.1.1.23). Catalysed by histidinol dehydrogenase: hisD.

[dTDP-L-Rha biosynthesis, Glc-1P => dTDP-L-Rha (module M00793, complete in this genome)]
1) D-Glucose 1-phosphate <=> dTDP-glucose. dTTP + D-Glucose 1-phosphate <=> Diphosphate + dTDP-glucose (R02328, EC 2.7.7.24). Catalysed by glucose-1-phosphate thymidylyltransferase: rfbA (LACPH_001867).
2) dTDP-glucose <=> dTDP-4-oxo-6-deoxy-D-glucose. dTDP-glucose <=> dTDP-4-oxo-6-deoxy-D-glucose + H2O (R06513, EC 4.2.1.46). Catalysed by dTDP-glucose 4,6-dehydratase: rfbB (LACPH_001865).
3) dTDP-4-oxo-6-deoxy-D-glucose <=> dTDP-4-dehydro-beta-L-rhamnose (R06514, EC 5.1.3.13). Catalysed by dTDP-4-dehydrorhamnose 3,5-epimerase: rfbC (LACPH_001866).
4) dTDP-4-dehydro-beta-L-rhamnose <=> dTDP-L-rhamnose. dTDP-L-rhamnose + NADP+ <=> dTDP-4-dehydro-beta-L-rhamnose + NADPH + H+ (R02777, EC 1.1.1.133). Catalysed by dTDP-4-dehydrorhamnose reductase: rfbD (LACPH_001864).

[Trehalose biosynthesis, D-glucose-1P => trehalose (module M00565, partly present)]
1) D-Glucose 1-phosphate <=> ADP-glucose. ATP + D-Glucose 1-phosphate <=> Diphosphate + ADP-glucose (R00948, EC 2.7.7.27). Catalysed by glucose-1-phosphate adenylyltransferase: LACPH_001853.
2) ADP-glucose <=> Amylose. ADP-glucose + Amylose <=> ADP + Amylose (R02421, EC 2.4.1.21). Catalysed by starch synthase: glgA (LACPH_001851).
3) Amylose <=> Starch (R02110, EC 2.4.1.18). Catalysed by 1,4-alpha-glucan branching enzyme: glgB (LACPH_001854).
4) Starch <=> Maltodextrin. Reaction R11261.
5) Maltodextrin <=> 1-alpha-D-[(1->4)-alpha-D-Glucosyl](n-1)-alpha-D-glucopyranoside. Reaction R01824.
6) 1-alpha-D-[(1->4)-alpha-D-Glucosyl](n-1)-alpha-D-glucopyranoside <=> alpha,alpha-Trehalose. Reaction R11256.

[Further reactions]
- (R)-Mevalonate <=> (R)-5-Phosphomevalonate. ATP + (R)-Mevalonate <=> ADP + (R)-5-Phosphomevalonate (R02245, EC 2.7.1.36). Catalysed by mevalonate kinase: mvk (LACPH_001386).
- Isopentenyl diphosphate <=> Dimethylallyl diphosphate (R01123, EC 5.3.3.2). Catalysed by isopentenyl-diphosphate Delta-isomerase: fni (LACPH_001388).
- Pyruvate <=> (S)-2-Acetolactate. (S)-2-Acetolactate + CO2 <=> 2 Pyruvate (R00226, EC 2.2.1.6). Catalysed by acetolactate synthase I/II/III large subunit: alsS (LACPH_001720).
- 2-Oxobutanoate <=> (S)-2-Aceto-2-hydroxybutanoate. Pyruvate + 2-Oxobutanoate <=> (S)-2-Aceto-2-hydroxybutanoate + CO2 (R08648, EC 2.2.1.6). Catalysed by acetolactate synthase I/II/III large subunit: alsS.
- Coproporphyrinogen III <=> Protoporphyrinogen IX. Coproporphyrinogen III + 2 S-Adenosyl-L-methionine <=> Protoporphyrinogen IX + 2 CO2 + 2 L-Methionine + 2 5'-Deoxyadenosine (R06895, EC 1.3.98.3). Catalysed by oxygen-independent coproporphyrinogen III oxidase: hemW (LACPH_001446).
- Protoporphyrin <=> Heme. Protoporphyrin + Fe2+ <=> Heme + 2 H+ (R00310, EC 4.98.1.1). Catalysed by protoporphyrin/coproporphyrin ferrochelatase: hemH (LACPH_001803).
- 2-Phosphoglycolate <=> Glycolate. 2-Phosphoglycolate + H2O <=> Glycolate + Orthophosphate (R01334, EC 3.1.3.18). Catalysed by phosphoglycolate phosphatase: LACPH_000688.
- Glycine <=> L-Serine. 5,10-Methylenetetrahydrofolate + Glycine + H2O <=> Tetrahydrofolate + L-Serine (R00945, EC 2.1.2.1). Catalysed by glycine hydroxymethyltransferase: glyA (LACPH_001083).
- Glycine <=> Ammonia. Glycine + Tetrahydrofolate + NAD+ <=> 5,10-Methylenetetrahydrofolate + Ammonia + CO2 + NADH + H+ (R01221, EC 1.4.1.27). Catalysed by dihydrolipoyl dehydrogenase: lpdA (LACPH_001218).
- D-Fructose 6-phosphate <=> D-Mannose 6-phosphate. D-Mannose 6-phosphate <=> D-Fructose 6-phosphate (R00772, EC 5.3.1.8). Catalysed by mannose-6-phosphate isomerase: manA (LACPH_000292).
- 4-(Cytidine 5'-diphospho)-2-C-methyl-D-erythritol <=> 2-Phospho-4-(cytidine 5'-diphospho)-2-C-methyl-D-erythritol. 4-(Cytidine 5'-diphospho)-2-C-methyl-D-erythritol + ATP <=> 2-Phospho-4-(cytidine 5'-diphospho)-2-C-methyl-D-erythritol + ADP (R05634, EC 2.7.1.148). Catalysed by 4-diphosphocytidyl-2-C-methyl-D-erythritol kinase: ispE (LACPH_002434).
- L-Methionine <=> S-Adenosyl-L-methionine. Orthophosphate + Diphosphate + S-Adenosyl-L-methionine <=> ATP + L-Methionine + H2O (R00177, EC 2.5.1.6). Catalysed by S-adenosylmethionine synthetase: metK (LACPH_000808).
- (2S,4S)-4-Hydroxy-2,3,4,5-tetrahydrodipicolinate <=> 2,3,4,5-Tetrahydrodipicolinate. 2,3,4,5-Tetrahydrodipicolinate + NAD+ + H2O <=> (2S,4S)-4-Hydroxy-2,3,4,5-tetrahydrodipicolinate + NADH + H+ (R04198, EC 1.17.1.8). Catalysed by 4-hydroxy-tetrahydrodipicolinate reductase: dapB (LACPH_000096).
- (2S,4S)-4-Hydroxy-2,3,4,5-tetrahydrodipicolinate <=> 2,3,4,5-Tetrahydrodipicolinate. 2,3,4,5-Tetrahydrodipicolinate + NADP+ + H2O <=> (2S,4S)-4-Hydroxy-2,3,4,5-tetrahydrodipicolinate + NADPH + H+ (R04199, EC 1.17.1.8). Catalysed by 4-hydroxy-tetrahydrodipicolinate reductase: dapB.
- LL-2,6-Diaminoheptanedioate <=> meso-2,6-Diaminoheptanedioate (R02735, EC 5.1.1.7). Catalysed by diaminopimelate epimerase: dapF (LACPH_000102).
- meso-2,6-Diaminoheptanedioate <=> L-Lysine. meso-2,6-Diaminoheptanedioate <=> L-Lysine + CO2 (R00451, EC 4.1.1.20). Catalysed by diaminopimelate decarboxylase: lysA (LACPH_000100).
- (R)-5-Diphosphomevalonate <=> Isopentenyl diphosphate. ATP + (R)-5-Diphosphomevalonate <=> ADP + Orthophosphate + Isopentenyl diphosphate + CO2 (R01121, EC 4.1.1.33). Catalysed by diphosphomevalonate decarboxylase: mvaD (LACPH_001387).
- L-Glutamine <=> Carbamoyl phosphate. 2 ATP + L-Glutamine + HCO3- + H2O <=> 2 ADP + Orthophosphate + L-Glutamate + Carbamoyl phosphate (R00575, EC 6.3.5.5). Catalysed by carbamoyl-phosphate synthase large subunit: carB (LACPH_001347).
- N-(L-Arginino)succinate <=> L-Arginine. N-(L-Arginino)succinate <=> Fumarate + L-Arginine (R01086, EC 4.3.2.1). Catalysed by argininosuccinate lyase: argH (LACPH_002753).
- L-Homoserine <=> O-Phospho-L-homoserine. ATP + L-Homoserine <=> ADP + O-Phospho-L-homoserine (R01771, EC 2.7.1.39). Catalysed by homoserine kinase: thrB (LACPH_001974).
- O-Phospho-L-homoserine <=> L-Threonine. O-Phospho-L-homoserine + H2O <=> L-Threonine + Orthophosphate (R01466, EC 4.2.3.1). Catalysed by threonine synthase: thrC (LACPH_001975).
- Phenylpyruvate <=> L-Phenylalanine. L-Phenylalanine + 2-Oxoglutarate <=> Phenylpyruvate + L-Glutamate (R00694, EC 2.6.1.9). Catalysed by histidinol-phosphate aminotransferase: hisC.
- O-Acetyl-L-serine + Hydrogen sulfide <=> L-Cysteine. O-Acetyl-L-serine + Hydrogen sulfide <=> L-Cysteine + Acetate (R00897, EC 2.5.1.47). Catalysed by cysteine synthase: cysK (LACPH_000472).
- L-Glutamate + L-Cysteine => gamma-L-Glutamyl-L-cysteine. ATP + L-Glutamate + L-Cysteine <=> ADP + Orthophosphate + gamma-L-Glutamyl-L-cysteine (R00894, EC 6.3.2.2). Catalysed by glutamate---cysteine ligase: LACPH_001117.
- Acetyl-CoA <=> Malonyl-CoA. ATP + Acetyl-CoA + HCO3- <=> ADP + Orthophosphate + Malonyl-CoA (R00742, EC 6.4.1.2). Catalysed by acetyl-CoA carboxylase carboxyl transferase subunit beta: accD (LACPH_001931); acetyl-CoA carboxylase biotin carboxyl carrier protein: accB (LACPH_001934).
- cis-beta-D-Glucosyl-2-hydroxycinnamate <=> cis-2-Hydroxycinnamate. cis-beta-D-Glucosyl-2-hydroxycinnamate + H2O <=> cis-2-Hydroxycinnamate + D-Glucose (R04998, EC 3.2.1.21). Catalysed by beta-glucosidase: LACPH_000638.
- Phosphoenolpyruvate + Glycerone <=> Pyruvate + Glycerone phosphate (R01012, EC 2.7.1.121). Catalysed by phosphoenolpyruvate---glycerone phosphotransferase subunit DhaK: dhaK (LACPH_000440).
- Pyruvate <=> Phosphoenolpyruvate. ATP + Pyruvate <=> ADP + Phosphoenolpyruvate (R00200, EC 2.7.1.40). Catalysed by pyruvate kinase: pyk (LACPH_001267).
- Pyruvate <=> Acetyl-CoA. Pyruvate + CoA + NAD+ <=> Acetyl-CoA + CO2 + NADH + H+ (R00209, EC 1.2.1.104). Catalysed by pyruvate dehydrogenase E1 component subunit alpha: pdhA (LACPH_001215); dihydrolipoyl dehydrogenase: lpdA.
- L-Tyrosine <=> 3-(4-Hydroxyphenyl)pyruvate. L-Tyrosine + 2-Oxoglutarate <=> 3-(4-Hydroxyphenyl)pyruvate + L-Glutamate (R00734, EC 2.6.1.9). Catalysed by histidinol-phosphate aminotransferase: hisC.
- Dimethylallyl diphosphate <=> tRNA containing 6-isopentenyladenosine. Dimethylallyl diphosphate + tRNA adenine <=> Diphosphate + tRNA containing 6-isopentenyladenosine (R01122, EC 2.5.1.75). Catalysed by tRNA dimethylallyltransferase: miaA (LACPH_001536).
- (S)-2-Acetolactate <=> (R)-Acetoin. (S)-2-Acetolactate <=> (R)-Acetoin + CO2 (R02948, EC 4.1.1.5). Catalysed by acetolactate decarboxylase: budA (LACPH_001719).
- 2-Oxoglutarate <=> Succinyl-CoA. 2-Oxoglutarate + CoA + NAD+ <=> Succinyl-CoA + CO2 + NADH + H+ (R08549, EC 1.2.1.105). Catalysed by dihydrolipoyl dehydrogenase: lpdA.
- L-Glutamate <=> L-Glutamyl 5-phosphate. ATP + L-Glutamate <=> ADP + L-Glutamyl 5-phosphate (R00239, EC 2.7.2.11). Catalysed by glutamate 5-kinase: proB (LACPH_002202).
- L-Serine <=> Pyruvate. L-Serine <=> Pyruvate + Ammonia (R00220, EC 4.3.1.17, 4.3.1.19). Catalysed by L-serine dehydratase: sdaAB (LACPH_001120), sdaAA (LACPH_001121); threonine dehydratase: tdcB (LACPH_002001).
- L-Cystathionine <=> L-Homocysteine. L-Cystathionine + H2O <=> L-Homocysteine + Ammonia + Pyruvate (R01286, EC 4.4.1.13). Catalysed by cysteine-S-conjugate beta-lyase: LACPH_000072.
- L-Homocysteine <=> L-Methionine. 5-Methyltetrahydropteroyltri-L-glutamate + L-Homocysteine <=> Tetrahydropteroyltri-L-glutamate + L-Methionine (R04405, EC 2.1.1.14). Catalysed by 5-methyltetrahydropteroyltriglutamate--homocysteine methyltransferase: metE (LACPH_000552).
- 2-Phospho-D-glycerate <=> Phosphoenolpyruvate. 2-Phospho-D-glycerate <=> Phosphoenolpyruvate + H2O (R00658, EC 4.2.1.11). Catalysed by enolase 1/2/3: eno (LACPH_000893).
- 2-Phospho-D-glycerate <=> 3-Phospho-D-glycerate (R01518, EC 5.4.2.11). Catalysed by 2,3-bisphosphoglycerate-dependent phosphoglycerate mutase: LACPH_001956.
- Ammonia <=> L-Glutamine. L-Glutamine + H2O <=> L-Glutamate + Ammonia (R00256, EC 3.5.1.2, 6.3.5.5). Catalysed by carbamoyl-phosphate synthase large subunit: carB; phosphoribosylformylglycinamidine synthase subunit PurQ / glutaminase: purQ (LACPH_001638).
- L-Proline <=> (S)-1-Pyrroline-5-carboxylate. L-Proline + NAD+ <=> (S)-1-Pyrroline-5-carboxylate + NADH + H+ (R01248, EC 1.5.1.2). Catalysed by pyrroline-5-carboxylate reductase: proC (LACPH_001686).
- L-Proline <=> (S)-1-Pyrroline-5-carboxylate. L-Proline + NADP+ <=> (S)-1-Pyrroline-5-carboxylate + NADPH + H+ (R01251, EC 1.5.1.2). Catalysed by pyrroline-5-carboxylate reductase: proC.
- ATP + Glycerol <=> ADP + sn-Glycerol 3-phosphate (R00847, EC 2.7.1.30). Catalysed by glycerol kinase: glpK (LACPH_000595).
- Phosphatidate <=> 1-Acyl-sn-glycerol 3-phosphate. Phosphatidate + CoA <=> 1-Acyl-sn-glycerol 3-phosphate + Acyl-CoA (R02241, EC 2.3.1.51). Catalysed by 1-acyl-sn-glycerol-3-phosphate acyltransferase: LACPH_001467.
- ADP <=> ATP. ATP + NDP <=> ADP + Nucleoside triphosphate (R00331, EC 2.7.4.6). Catalysed by nucleoside-diphosphate kinase: ndk (LACPH_000682).
- L-Ornithine <=> Putrescine. L-Ornithine <=> Putrescine + CO2 (R00670, EC 4.1.1.17). Catalysed by ornithine decarboxylase: LACPH_001534.
- sn-Glycerol 3-phosphate <=> Glycerone phosphate. sn-Glycerol 3-phosphate + NAD+ <=> Glycerone phosphate + NADH + H+ (R00842, EC 1.1.1.94). Catalysed by glycerol-3-phosphate dehydrogenase (NAD(P)+): LACPH_000875.
- sn-Glycerol 3-phosphate <=> Glycerone phosphate. sn-Glycerol 3-phosphate + NADP+ <=> Glycerone phosphate + NADPH + H+ (R00844, EC 1.1.1.94). Catalysed by glycerol-3-phosphate dehydrogenase (NAD(P)+): LACPH_000875.
- sn-Glycerol 3-phosphate <=> Glycerone phosphate. sn-Glycerol 3-phosphate + Oxygen <=> Glycerone phosphate + Hydrogen peroxide (R00846, EC 1.1.3.21). Catalysed by alpha-glycerophosphate oxidase: glpO (LACPH_000594).
- sn-Glycerol 3-phosphate <=> 1-Acyl-sn-glycerol 3-phosphate. Acyl phosphate + sn-Glycerol 3-phosphate <=> 1-Acyl-sn-glycerol 3-phosphate + Orthophosphate (R12241, EC 2.3.1.275). Catalysed by acyl phosphate:glycerol-3-phosphate acyltransferase: plsY (LACPH_001311).
- D-Ribulose 5-phosphate <=> D-Xylulose 5-phosphate (R01529, EC 5.1.3.1). Catalysed by ribulose-phosphate 3-epimerase: rpe (LACPH_001500), rpe (LACPH_002647).
- D-Fructose 6-phosphate <=> D-Fructose 1,6-bisphosphate. ATP + D-Fructose 6-phosphate <=> ADP + D-Fructose 1,6-bisphosphate (R00756, EC 2.7.1.11). Catalysed by 6-phosphofructokinase 1: pfkA (LACPH_001266).
- D-Fructose 1,6-bisphosphate <=> Glycerone phosphate + D-Glyceraldehyde 3-phosphate (R01068, EC 4.1.2.13). Catalysed by fructose-bisphosphate aldolase, class II: LACPH_000346.
- D-Glyceraldehyde 3-phosphate <=> 3-Phospho-D-glyceroyl phosphate. D-Glyceraldehyde 3-phosphate + Orthophosphate + NAD+ <=> 3-Phospho-D-glyceroyl phosphate + NADH + H+ (R01061, EC 1.2.1.12). Catalysed by glyceraldehyde 3-phosphate dehydrogenase (phosphorylating): gap (LACPH_000890).
- D-Ribose 5-phosphate <=> D-Ribulose 5-phosphate (R01056, EC 5.3.1.6). Catalysed by ribose 5-phosphate isomerase A: rpiA (LACPH_002576).
- 2-Oxoadipate <=> Glutaryl-CoA. 2-Oxoadipate + CoA + NAD+ <=> Glutaryl-CoA + CO2 + NADH + H+ (R01933, EC 1.2.1.-). Catalysed by dihydrolipoyl dehydrogenase: lpdA.
- 2,3,4,5-Tetrahydrodipicolinate <=> N-Acetyl-L-2-amino-6-oxopimelate. 2,3,4,5-Tetrahydrodipicolinate + Acetyl-CoA + H2O <=> N-Acetyl-L-2-amino-6-oxopimelate + CoA (R04364, EC 2.3.1.89). Catalysed by tetrahydrodipicolinate N-acetyltransferase: dapD (LACPH_000099).
- alpha-D-Glucose 6-phosphate <=> beta-D-Glucose 6-phosphate (R02739, EC 5.3.1.9). Catalysed by glucose-6-phosphate isomerase: LACPH_001050.
- beta-D-Glucose 6-phosphate <=> D-Glucono-1,5-lactone 6-phosphate. beta-D-Glucose 6-phosphate + NADP+ <=> D-Glucono-1,5-lactone 6-phosphate + NADPH + H+ (R02736, EC 1.1.1.363, 1.1.1.49). Catalysed by glucose-6-phosphate 1-dehydrogenase: zwf (LACPH_000255), zwf (LACPH_000707).
- 6-Phospho-D-gluconate <=> D-Ribulose 5-phosphate. 6-Phospho-D-gluconate + NADP+ <=> D-Ribulose 5-phosphate + CO2 + NADPH + H+ (R01528, EC 1.1.1.44). Catalysed by 6-phosphogluconate dehydrogenase: gnd (LACPH_000237), gndA (LACPH_001560).
- 6-Phospho-D-gluconate <=> D-Ribulose 5-phosphate. 6-Phospho-D-gluconate + NAD+ <=> D-Ribulose 5-phosphate + CO2 + NADH + H+ (R10221, EC 1.1.1.343). Catalysed by 6-phosphogluconate dehydrogenase: gnd, gndA.
- beta-D-Glucose 6-phosphate <=> D-Glucono-1,5-lactone 6-phosphate. beta-D-Glucose 6-phosphate + NAD+ <=> D-Glucono-1,5-lactone 6-phosphate + NADH + H+ (R10907, EC 1.1.1.363). Catalysed by glucose-6-phosphate 1-dehydrogenase: zwf.
- alpha-D-Glucose 6-phosphate <=> beta-D-Fructose 6-phosphate (R02740, EC 5.3.1.9). Catalysed by glucose-6-phosphate isomerase: LACPH_001050.
- alpha-D-Glucose 6-phosphate <=> D-Fructose 6-phosphate (R13199, EC 5.3.1.9). Catalysed by glucose-6-phosphate isomerase: LACPH_001050.
- D-Gluconic acid <=> 6-Phospho-D-gluconate. ATP + D-Gluconic acid <=> ADP + 6-Phospho-D-gluconate (R01737, EC 2.7.1.12). Catalysed by gluconokinase: gntK (LACPH_000238).
- D-Glucose 6-phosphate <=> D-Fructose 6-phosphate (R00771, EC 5.3.1.9). Catalysed by glucose-6-phosphate isomerase: LACPH_001050.
- myo-Inositol <=> 2,4,6/3,5-Pentahydroxycyclohexanone. myo-Inositol + NAD+ <=> 2,4,6/3,5-Pentahydroxycyclohexanone + NADH + H+ (R01183, EC 1.1.1.18). Catalysed by myo-inositol 2-dehydrogenase / D-chiro-inositol 1-dehydrogenase: iolG (LACPH_000230).
- Starch <=> Maltose + Dextrin. Starch <=> Dextrin + Maltose (R02112, EC 3.2.1.133). Catalysed by cyclomaltodextrinase / maltogenic alpha-amylase / neopullulanase: LACPH_000900.
- Maltodextrin <=> Maltose. Maltodextrin + H2O <=> Maltose (R11262, EC 3.2.1.133). Catalysed by cyclomaltodextrinase / maltogenic alpha-amylase / neopullulanase: LACPH_000900.
- L-Threonine <=> 2-Oxobutanoate. L-Threonine <=> 2-Oxobutanoate + Ammonia (R00996, EC 4.3.1.19). Catalysed by threonine dehydratase: tdcB.
- Fe-coproporphyrin III <=> Coproporphyrin III. Fe-coproporphyrin III + 2 H+ <=> Coproporphyrin III + Fe2+ (R11329, EC 4.99.1.9). Catalysed by protoporphyrin/coproporphyrin ferrochelatase: hemH.
- IMP <=> 1-(5'-Phosphoribosyl)-5-formamido-4-imidazolecarboxamide. IMP + H2O <=> 1-(5'-Phosphoribosyl)-5-formamido-4-imidazolecarboxamide (R01127, EC 3.5.4.10). Catalysed by phosphoribosylaminoimidazolecarboxamide formyltransferase / IMP cyclohydrolase: purH (LACPH_001633).
- IMP <=> Xanthosine 5'-phosphate. IMP + NAD+ + H2O <=> Xanthosine 5'-phosphate + NADH + H+ (R01130, EC 1.1.1.205). Catalysed by IMP dehydrogenase: guaB (LACPH_000214).
- Xanthosine 5'-phosphate <=> Xanthine. Xanthosine 5'-phosphate + Diphosphate <=> Xanthine + 5-Phospho-alpha-D-ribose 1-diphosphate (R02142, EC 2.4.2.22, 2.4.2.8). Catalysed by hypoxanthine phosphoribosyltransferase: hpt (LACPH_002393); xanthine phosphoribosyltransferase: LACPH_001041.
- Xanthosine <=> Xanthine. Xanthosine + Orthophosphate <=> Xanthine + alpha-D-Ribose 1-phosphate (R02297, EC 2.4.2.1). Catalysed by purine-nucleoside phosphorylase: deoD (LACPH_000276).
- L-Asparagine <=> L-Aspartate. ATP + L-Aspartate + L-Glutamine + H2O <=> AMP + Diphosphate + L-Asparagine + L-Glutamate (R00578, EC 6.3.5.4). Catalysed by asparagine synthase (glutamine-hydrolysing): asnB (LACPH_001990).
- (S)-Lactate <=> Pyruvate. (S)-Lactate + NAD+ <=> Pyruvate + NADH + H+ (R00703, EC 1.1.1.27). Catalysed by L-lactate dehydrogenase: LACPH_000562.
- Ethanol <=> Acetaldehyde. Ethanol + NAD+ <=> Acetaldehyde + NADH + H+ (R00754, EC 1.1.1.1). Catalysed by acetaldehyde dehydrogenase / alcohol dehydrogenase: adhE (LACPH_000705).
- 5-Phosphoribosylamine <=> 5-Phospho-alpha-D-ribose 1-diphosphate. 5-Phosphoribosylamine + Diphosphate + L-Glutamate <=> L-Glutamine + 5-Phospho-alpha-D-ribose 1-diphosphate + H2O (R01072, EC 2.4.2.14). Catalysed by amidophosphoribosyltransferase: purF (LACPH_001636).
- Apo-[acyl-carrier protein] <=> Acyl-carrier protein. CoA + Apo-[acyl-carrier protein] <=> Adenosine 3',5'-bisphosphate + Acyl-carrier protein (R01625, EC 2.7.8.7). Catalysed by holo-[acyl-carrier protein] synthase: acpS (LACPH_002408).
- Bilirubin beta-diglucuronide <=> D-Urobilinogen. Bilirubin beta-diglucuronide + 2 H2O + 3 Reduced acceptor <=> D-Urobilinogen + 2 D-Glucuronate + 3 Acceptor (R04979, EC 3.2.1.31). Catalysed by beta-glucuronidase: uidA (LACPH_000043).
- Prunasin <=> Mandelonitrile. Prunasin + H2O <=> Mandelonitrile + D-Glucose (R02558, EC 3.2.1.21). Catalysed by beta-glucosidase: LACPH_000638.
- N6-Acetyl-LL-2,6-diaminoheptanedioate <=> LL-2,6-Diaminoheptanedioate. N6-Acetyl-LL-2,6-diaminoheptanedioate + H2O <=> Acetate + LL-2,6-Diaminoheptanedioate (R02733, EC 3.5.1.47). Catalysed by N-acetyldiaminopimelate deacetylase: LACPH_000098.
- Prunasin <=> Amygdalin. Prunasin + D-Glucose <=> Amygdalin + H2O (R02985, EC 3.2.1.21). Catalysed by beta-glucosidase: LACPH_000638.
- 5-Phosphoribosylamine <=> 5'-Phosphoribosylglycinamide. ATP + 5-Phosphoribosylamine + Glycine <=> ADP + Orthophosphate + 5'-Phosphoribosylglycinamide (R04144, EC 6.3.4.13). Catalysed by phosphoribosylamine---glycine ligase: purD (LACPH_001632).
- 5'-Phosphoribosylglycinamide <=> 5'-Phosphoribosyl-N-formylglycinamide. 10-Formyltetrahydrofolate + 5'-Phosphoribosylglycinamide <=> Tetrahydrofolate + 5'-Phosphoribosyl-N-formylglycinamide (R04325, EC 2.1.2.2). Catalysed by phosphoribosylglycinamide formyltransferase 1: purN (LACPH_001634).
- 5'-Phosphoribosyl-N-formylglycinamide <=> 2-(Formamido)-N1-(5'-phosphoribosyl)acetamidine. ATP + 5'-Phosphoribosyl-N-formylglycinamide + L-Glutamine + H2O <=> ADP + Orthophosphate + 2-(Formamido)-N1-(5'-phosphoribosyl)acetamidine + L-Glutamate (R04463, EC 6.3.5.3). Catalysed by phosphoribosylformylglycinamidine synthase subunit PurS: purS (LACPH_001639); phosphoribosylformylglycinamidine synthase subunit PurQ / glutaminase: purQ; phosphoribosylformylglycinamidine synthase subunit PurL: purL (LACPH_001637).
- 2-(Formamido)-N1-(5'-phosphoribosyl)acetamidine <=> Aminoimidazole ribotide. ATP + 2-(Formamido)-N1-(5'-phosphoribosyl)acetamidine <=> ADP + Orthophosphate + Aminoimidazole ribotide (R04208, EC 6.3.3.1). Catalysed by phosphoribosylformylglycinamidine cyclo-ligase: purM (LACPH_001635).
- 5-Carboxyamino-1-(5-phospho-D-ribosyl)imidazole <=> 1-(5-Phospho-D-ribosyl)-5-amino-4-imidazolecarboxylate (R07405, EC 5.4.99.18). Catalysed by 5-(carboxyamino)imidazole ribonucleotide mutase: purE (LACPH_001642).
- 1-(5'-Phosphoribosyl)-5-amino-4-(N-succinocarboxamide)-imidazole <=> 1-(5'-Phosphoribosyl)-5-amino-4-imidazolecarboxamide. 1-(5'-Phosphoribosyl)-5-amino-4-(N-succinocarboxamide)-imidazole <=> Fumarate + 1-(5'-Phosphoribosyl)-5-amino-4-imidazolecarboxamide (R04559, EC 4.3.2.2). Catalysed by adenylosuccinate lyase: purB (LACPH_001044).
- 1-(5'-Phosphoribosyl)-5-amino-4-imidazolecarboxamide <=> 1-(5'-Phosphoribosyl)-5-formamido-4-imidazolecarboxamide. 10-Formyltetrahydrofolate + 1-(5'-Phosphoribosyl)-5-amino-4-imidazolecarboxamide <=> Tetrahydrofolate + 1-(5'-Phosphoribosyl)-5-formamido-4-imidazolecarboxamide (R04560, EC 2.1.2.3). Catalysed by phosphoribosylaminoimidazolecarboxamide formyltransferase / IMP cyclohydrolase: purH.
- N6-Acetyl-LL-2,6-diaminoheptanedioate <=> N-Acetyl-L-2-amino-6-oxopimelate. N6-Acetyl-LL-2,6-diaminoheptanedioate + 2-Oxoglutarate <=> N-Acetyl-L-2-amino-6-oxopimelate + L-Glutamate (R04467, EC 2.6.1.-). Catalysed by aminotransferase: LACPH_001982.
- Links Sinigrin and Sinigrin-6-phosphate. Sinigrin + Protein N(pi)-phospho-L-histidine <=> Sinigrin-6-phosphate + Protein histidine (R13791, EC 2.7.1.-). Catalysed by beta-glucoside PTS system EIICBA component: LACPH_000558.
- UDP-glucose <=> D-Glucose 1-phosphate. UTP + D-Glucose 1-phosphate <=> Diphosphate + UDP-glucose (R00289, EC 2.7.7.9). Catalysed by UTP--glucose-1-phosphate uridylyltransferase: galU (LACPH_001012).
- Enzyme N6-(dihydrolipoyl)lysine + NAD+ <=> Enzyme N6-(lipoyl)lysine + NADH + H+ (R07618, EC 1.8.1.4). Catalysed by dihydrolipoyl dehydrogenase: lpdA.
- Sinigrin-6-phosphate + H2O <=> Allyl isothiocyanate + Sulfate + D-Glucose 6-phosphate (R13792, EC 3.2.1.86). Catalysed by 6-phospho-beta-glucosidase: LACPH_002537.

[Other genes on the map]
- ppdK (LACPH_002183): pyruvate, orthophosphate dikinase [K01006; EC 2.7.9.1]
- plsX (LACPH_001494): phosphate acyltransferase [K03621; EC 2.3.1.274]

[Modules complete in this genome]
- Cysteine biosynthesis, serine => cysteine (M00021)
- Histidine biosynthesis, PRPP => histidine (M00026)
- dTDP-L-Rha biosynthesis, Glc-1P => dTDP-L-Rha (M00793)
